Glycine, serine and threonine metabolism - Thermomonas sp. XSG
KEGG pathway thex00260
Organism: Thermomonas sp. XSG (Prokaryotes > Bacteria > other Gammaproteobacteria > Thermomonas)
The steps and any description are KEGG's general ones. This genome's genes are matched to them by orthology.
Only part of this genome's gene assignments is listed here.
Class: Metabolism > Amino acid metabolism

[Glycine cleavage system (module M00621, complete in this genome)]
1) Glycine + Lipoylprotein <=> [Protein]-S8-aminomethyldihydrolipoyllysine + CO2 (R03425, EC 1.4.4.2). Catalysed by glycine cleavage system P protein (glycine dehydrogenase): gcvP (ICG51_002199).
2) [Protein]-S8-aminomethyldihydrolipoyllysine + Tetrahydrofolate <=> Dihydrolipoylprotein + 5,10-Methylenetetrahydrofolate + Ammonia (R04125, EC 2.1.2.10). Catalysed by glycine cleavage system T protein (aminomethyltransferase): gcvT (ICG51_002015).
3) Dihydrolipoylprotein => Lipoylprotein. Dihydrolipoylprotein + NAD+ <=> Lipoylprotein + NADH + H+ (R03815, EC 1.8.1.4). Catalysed by dihydrolipoyl dehydrogenase: lpdA (ICG51_000333), lpdA (ICG51_001867), lpdA (ICG51_001964).
4) From the substrate of step 2: Glycine + Tetrahydrofolate => Ammonia + 5,10-Methylenetetrahydrofolate. Glycine + Tetrahydrofolate + NAD+ <=> 5,10-Methylenetetrahydrofolate + Ammonia + CO2 + NADH + H+ (R01221, EC 1.4.1.27). Catalysed by glycine cleavage system P protein (glycine dehydrogenase): gcvP; dihydrolipoyl dehydrogenase: lpdA; glycine cleavage system T protein (aminomethyltransferase): gcvT; glycine cleavage system H protein: gcvH (ICG51_002016).

[Threonine biosynthesis, aspartate => homoserine => threonine (module M00018, partly present)]
1) L-Aspartate => 4-Phospho-L-aspartate. ATP + L-Aspartate <=> ADP + 4-Phospho-L-aspartate (R00480, EC 2.7.2.4). Catalysed by bifunctional aspartokinase / homoserine dehydrogenase 1: thrA (ICG51_000432); bifunctional diaminopimelate decarboxylase / aspartate kinase: ICG51_000718.
2) 4-Phospho-L-aspartate => L-Aspartate 4-semialdehyde. Reaction R02291.
3) L-Aspartate 4-semialdehyde <=> L-Homoserine. L-Homoserine + NAD+ <=> L-Aspartate 4-semialdehyde + NADH + H+ (R01773, EC 1.1.1.3). Catalysed by bifunctional aspartokinase / homoserine dehydrogenase 1: thrA. Alternatively: L-Homoserine + NADP+ <=> L-Aspartate 4-semialdehyde + NADPH + H+ (R01775, EC 1.1.1.3). Catalysed by bifunctional aspartokinase / homoserine dehydrogenase 1: thrA.
4) L-Homoserine => O-Phospho-L-homoserine. Reaction R01771.
5) O-Phospho-L-homoserine => L-Threonine. O-Phospho-L-homoserine + H2O <=> L-Threonine + Orthophosphate (R01466, EC 4.2.3.1). Catalysed by threonine synthase: thrC (ICG51_000434).

[Serine biosynthesis, glycerate-3P => serine (module M00020, partly present)]
1) 3-Phospho-D-glycerate <=> 3-Phosphonooxypyruvate. 3-Phospho-D-glycerate + NAD+ <=> 3-Phosphonooxypyruvate + NADH + H+ (R01513, EC 1.1.1.95). Catalysed by D-3-phosphoglycerate dehydrogenase / 2-oxoglutarate reductase: serA (ICG51_002593).
2) 3-Phosphonooxypyruvate <=> O-Phospho-L-serine. O-Phospho-L-serine + 2-Oxoglutarate <=> 3-Phosphonooxypyruvate + L-Glutamate (R04173, EC 2.6.1.52). Catalysed by phosphoserine aminotransferase: serC (ICG51_002740).
3) O-Phospho-L-serine => L-Serine. Reaction R00582.

[Further reactions]
* Glycine <=> L-Serine. 5,10-Methylenetetrahydrofolate + Glycine + H2O <=> Tetrahydrofolate + L-Serine (R00945, EC 2.1.2.1). Catalysed by glycine hydroxymethyltransferase: ICG51_001091.
* L-Serine => Pyruvate. L-Serine <=> Pyruvate + Ammonia (R00220, EC 4.3.1.19). Catalysed by threonine dehydratase: ICG51_001498.
* L-Serine + L-Homocysteine => L-Cystathionine. L-Serine + L-Homocysteine <=> L-Cystathionine + H2O (R01290, EC 4.2.1.22). Catalysed by cystathionine beta-synthase: ICG51_001731.
* L-Threonine <=> Glycine. L-Threonine <=> Glycine + Acetaldehyde (R00751, EC 4.1.2.48). Catalysed by threonine aldolase: ltaE (ICG51_001692).
* Glycine <=> L-2-Amino-3-oxobutanoic acid. Acetyl-CoA + Glycine <=> CoA + L-2-Amino-3-oxobutanoic acid (R00371, EC 2.3.1.29). Catalysed by glycine C-acetyltransferase: kbl (ICG51_000766).
* Glycine <=> L-Allothreonine. L-Allothreonine <=> Glycine + Acetaldehyde (R06171, EC 4.1.2.48). Catalysed by threonine aldolase: ltaE.
* L-Threonine => 2-Oxobutanoate. L-Threonine <=> 2-Oxobutanoate + Ammonia (R00996, EC 4.3.1.19). Catalysed by threonine dehydratase: ICG51_001498.
* L-Threonine => L-2-Amino-3-oxobutanoic acid. L-Threonine + NAD+ <=> L-2-Amino-3-oxobutanoic acid + NADH + H+ (R01465, EC 1.1.1.103). Catalysed by threonine 3-dehydrogenase: tdh (ICG51_000764).
* L-Serine <=> D-Serine (R00589, EC 5.1.1.10). Catalysed by amino-acid racemase: alr (ICG51_002197).
* L-Serine => L-Cysteine. L-Serine + Hydrogen sulfide <=> L-Cysteine + H2O (R00891, EC 4.2.1.22). Catalysed by cystathionine beta-synthase: ICG51_001731.

[Modules complete in this genome]
* Glycine cleavage system (M00621)
